Fatty Acid Degradation in an organism or community that the file does not name
Subsystem of P2_A3 (Mvgnu/glyclact), a genome-scale metabolic model of an organism or community that the file does not name. It holds 4 reactions and 1 gene.
The model file names no subsystems; reactions are grouped by the subsystem or pathway that their identifiers have in BiGG, VMH, KEGG or MetaCyc, so a group may be only a fragment of its pathway.

- H+ + Trans-Hex-2-enoyl-CoA + Nicotinamide adenine dinucleotide - reduced ⇌ Hexanoyl-CoA (n-C6:0CoA) + Nicotinamide adenine dinucleotide in the cytosol. Acyl-CoA dehydrogenase (hexanoyl-CoA) (EC 1.3.1.44), encoded by JCDJINHA_02421.
- Nicotinamide adenine dinucleotide + Octanoyl-CoA (n-C8:0CoA) ⇌ H+ + Nicotinamide adenine dinucleotide - reduced + Trans-Oct-2-enoyl-CoA in the cytosol. Acyl-CoA dehydrogenase (octanoyl-CoA) (EC 1.3.99.3), encoded by JCDJINHA_02421.
- Nicotinamide adenine dinucleotide + Tetradecanoyl-CoA (n-C14:0CoA) ⇌ H+ + Nicotinamide adenine dinucleotide - reduced + Trans-Tetradec-2-enoyl-CoA in the cytosol. Acyl-CoA dehydrogenase (tetradecanoyl-CoA) (EC 1.3.99.3), encoded by JCDJINHA_02421.
- (S)-3-Hydroxybutanoyl-CoA ⇌ (R)-3-Hydroxybutyryl-CoA in the cytosol. 3 hydroxyacyl CoA dehydratase  3 hydroxybutanoyl CoA, no gene assigned.